LF_bin_7_pep (JianfengLiu1/Biohydrogen_GEMs_iMeta), a genome-scale metabolic model of an organism or community that the file does not name: subsystems with one or two reactions
The model file names no subsystems; reactions are grouped by the subsystem or pathway that their identifiers have in BiGG, VMH, KEGG or MetaCyc, so a group may be only a fragment of its pathway.

Alternate Carbon
- H+ + L-Lactaldehyde + NADPH <-> 1,3-Propanediol + NADP+ in the cytosol. 1,3-propanediol dehydrogenase, encoded by LF_bin_7_GM000597.

Pantothenate and CoA biosynthesis
- 2-Dehydropantoate <-> 3-Methyl-2-oxobutanoate + Formaldehyde in the cytosol. 2-dehydropantoate formaldehyde-lyase (3-methyl-2-oxobutanoate-forming) (EC 2.1.2.11, 4.1.2.12), encoded by LF_bin_7_GM001257.
- Beta-Alanine + ATP + (R)-Pantoate -> AMP + 2 H+ + (R)-Pantothenate + Diphosphate in the cytosol. Pantoate---beta-alanine ligase (EC 6.3.2.1), no gene assigned.

Aromatic Compounds Degradation, B Ketoadipate pathway
- 3-Oxoadipate + Succinyl-CoA -> 3-Oxoadipyl-CoA + Succinate in the cytosol. 3-oxoadipate CoA-transferase (EC 2.8.3.6), no gene assigned.

Benzoate degradation
- CoA + 3-Oxoadipyl-CoA -> Acetyl-CoA + Succinyl-CoA in the cytosol. 3-oxoadipyl-CoA thiolase (EC 2.3.1.16, 2.3.1.174), encoded by LF_bin_7_GM001321.

Aminosugars metabolism
- N-Acetyl-D-glucosamine 6-phosphate <-> N-Acetyl-D-glucosamine 1-phosphate in the cytosol. Phosphoacetylglucosamine mutase (EC 5.4.2.3), no gene assigned.

Alternate Carbon, Butanediol Metabolism
- R Acetoin + CoA + NAD+ -> Acetaldehyde + Acetyl-CoA + H+ + NADH in the cytosol. Acetoin dehydrogenase, encoded by LF_bin_7_GM001194.

Nucleotides
- DAMP + DATP <-> 2 DADP in the cytosol. Adenylate kinase (d form), encoded by LF_bin_7_GM001335.
- ATP + H+ + Sulfate -> Adenosine 5'-phosphosulfate + Diphosphate in the cytosol. Sulfate adenylyltransferase (EC 2.7.7.4), no gene assigned.

IMP Biosynthesis
- 5-amino-1-(5-phospho-D-ribosyl)imidazole + CO2 <-> 5-amino-1-(5-phospho-D-ribosyl)imidazole-4-carboxylate + H+ in the cytosol. Phosphoribosylaminoimidazole carboxylase (EC 4.1.1.21), encoded by LF_bin_7_GM000954.

Ubiquinone Biosynthesis
- 2-Demethylmenaquinone 8 + S-Adenosyl-L-methionine + H+ -> S-Adenosyl-L-homocysteine + Menaquinol 8 in the cytosol. S-adenosylmethione:2-demthylmenaquinone methyltransferase (menaquinone 8), no gene assigned.

Cofactor and Prosthetic Group Biosynthesis, Pantothenate and CoA Biosynthesis
- ATP + H+ + Pantetheine 4'-phosphate -> Dephospho-CoA + Diphosphate in the cytosol. ATP:pantetheine-4'-phosphate adenylyltransferase (EC 2.7.7.3), encoded by LF_bin_7_GM000237.

Nicotinate and nicotinamide metabolism
- L-Aspartate + NAD+ -> 2 H+ + Iminoaspartate + NADH in the cytosol. L-aspartate oxidase (EC 1.4.1.21), encoded by LF_bin_7_GM000045.
- H+ + Nicotinate + 5-Phospho-alpha-D-ribose 1-diphosphate <-> Nicotinate D-ribonucleotide + Diphosphate in the cytosol. NAPRTase (rev) (EC 2.4.2.11), no gene assigned.

Lysine degradation
- Acetoacetate + Butanoyl-CoA -> Acetoacetyl-CoA + Butyrate (n-C4:0) in the cytosol. BUTCT2, encoded by LF_bin_7_GM001300 and LF_bin_7_GM001301.

Riboflavin metabolism
- GTP + 3 H2O -> 2 5 Diamino 6 hydroxy 4 5 phosphoribosylamino pyrimidine + Formate + 2 H+ + Diphosphate in the cytosol. GTP cyclohydrolase II, encoded by LF_bin_7_GM001330.
- 2 5 Diamino 6 hydroxy 4 5 phosphoribosylamino pyrimidine + H2O + H+ -> 5-Amino-6-(5'-phosphoribosylamino)uracil + Ammonium in the cytosol. Diaminohydroxyphosphoribosylaminopyrimidine deaminase, encoded by LF_bin_7_GM000773.

Alternate Carbon and Nitrogen source, D Amino acids Metabolism
- L-Methionine <-> D-Methionine in the cytosol. Methionine racemase, no gene assigned.

Energy Metabolism
- FADH2 + Menaquinone 8 -> FAD + Menaquinol 8 in the cytosol. Menaquinone:FAD oxidoreductase, encoded by LF_bin_7_GM001175 and LF_bin_7_GM001466.

Iron uptake and metabolism
- Iron (Fe3+) + Pyoverdine P putida specific <-> Ferrypyoverdine P putida KT2440 specific in the extracellular space. Ferripyoverdine complex formation  P putida KT2440 specific, spontaneous (no gene).

Cholesterol metabolism
- Farnesyl diphosphate + Isopentenyl diphosphate -> Geranylgeranyl diphosphate + Diphosphate in the cytosol. Farnesyltranstransferase (EC 2.5.1.29), encoded by LF_bin_7_GM001546.

Glycine, serine and threonine metabolism
- Glycine + H+ + Lipoylprotein S2X -> S Aminomethyldihydrolipoylprotein CH6NS2X + CO2 in the cytosol. Glycine-cleavage complex (EC 1.4.4.2), encoded by LF_bin_7_GM001492 or (LF_bin_7_GM001491 and LF_bin_7_GM001492) or (LF_bin_7_GM001194 and LF_bin_7_GM001491 and LF_bin_7_GM001492).
- 2-Oxobutanoate + CoA + NAD+ -> CO2 + NADH + Propanoyl-CoA in the cytosol. 2-Oxobutanoate dehydrogenase, cytosolic, no gene assigned.

One carbon pool by folate
- S Aminomethyldihydrolipoylprotein CH6NS2X + 5,6,7,8-Tetrahydrofolate -> Dihydrolipolprotein H2S2X + 5,10-Methylenetetrahydrofolate + Ammonium in the cytosol. Glycine cleavage complex (EC 2.1.2.10), encoded by LF_bin_7_GM001371 or LF_bin_7_GM001492.

Teichoic acid biosynthesis
- All trans Hexaprenyl diphosphate + Isopentenyl diphosphate -> All-trans-Heptaprenyl diphosphate + Diphosphate in the cytosol. Trans-hexaprenyltranstransferase (EC 2.5.1.-), no gene assigned.

Polyprenyl Metabolism
- Geranylgeranyl diphosphate + 7 Isopentenyl diphosphate + H+ -> 7 Diphosphate + Undecaprenyl diphosphate in the cytosol. IPDPUDCT, no gene assigned.

Fatty acid elongation
- Acetyl-CoA + 20 H+ + 7 Malonyl CoA + 14 NADPH -> 7 CO2 + 8 CoA + 6 H2O + Hexadecanoate (n-C16:0) + 14 NADP+ in the cytosol. B-ketoacyl synthetase (palmitate, n-C16:0) (EC 2.3.1.41, 2.3.1.85), encoded by LF_bin_7_GM001271 or (LF_bin_7_GM001271 and LF_bin_7_GM001273 and LF_bin_7_GM001274).

Starch and sucrose metabolism
- H2O + Maltose -> 2 D-Glucose in the cytosol. Alpha glucosidase (EC 3.2.1.20), encoded by LF_bin_7_GM000142.

Sulfur metabolism
- Methanethiol + 3 H2O + 3 NADP+ <-> 4 H+ + Methanesulfonate + 3 NADPH in the cytosol. Metanesulfonate reductase  NADPH2 (EC 1.8.2.2), no gene assigned.
- 2 H+ + Adenosine 3',5'-bisphosphate + Sulfate <-> H2O + 3'-Phosphoadenylyl sulfate in the cytosol. PAPSSH (EC 3.6.2.2), no gene assigned.

Oxidoreduction of electron transfer metabolites
- 4.5 H+ [cytosol] + NADH [cytosol] + Ubiquinone-8 [cytosol] -> 3.5 H+ [extracellular space] + NAD+ [cytosol] + Ubiquinol-8 [cytosol]. NADH dehydrogenase (ubiquinone-8 & 3.5 protons) (EC 1.6.5.3), encoded by LF_bin_7_GM001098 and LF_bin_7_GM001101 and LF_bin_7_GM001104.

ATP-driven transport
- ATP [cytosol] + H2O [cytosol] + Sodium [extracellular space] -> ADP [cytosol] + H+ [cytosol] + Sodium [cytosol] + Phosphate [cytosol]. NAabc, encoded by LF_bin_7_GM000207 or LF_bin_7_GM000208.
- ATP [cytosol] + H2O [cytosol] + Nitrate [extracellular space] -> ADP [cytosol] + H+ [cytosol] + Nitrate [cytosol] + Phosphate [cytosol]. NO3abc, encoded by LF_bin_7_GM000469 and LF_bin_7_GM001047 and LF_bin_7_GM001048.

Biomass and maintenance functions
- ATP + H2O -> ADP + H+ + Phosphate in the cytosol. Nucleoside-triphosphatase (ATP) (EC 3.6.1.15, 3.6.1.3, 3.6.1.5, 3.6.1.8, 3.6.3.1, 3.6.3.10, 3.6.3.11, 3.6.3.12, 3.6.3.14, 3.6.3.15, 3.6.3.16, 3.6.3.17, 3.6.3.18, 3.6.3.19, 3.6.3.2, 3.6.3.20, 3.6.3.21, 3.6.3.22, 3.6.3.23, 3.6.3.24, 3.6.3.25, 3.6.3.26, 3.6.3.27, 3.6.3.28, 3.6.3.29, 3.6.3.3, 3.6.3.30, 3.6.3.31, 3.6.3.32, 3.6.3.33, 3.6.3.34, 3.6.3.35, 3.6.3.36, 3.6.3.37, 3.6.3.38, 3.6.3.39, 3.6.3.4, 3.6.3.40, 3.6.3.41, 3.6.3.42, 3.6.3.43, 3.6.3.44, 3.6.3.46, 3.6.3.47, 3.6.3.48, 3.6.3.49, 3.6.3.5, 3.6.3.50, 3.6.3.51, 3.6.3.52, 3.6.3.53, 3.6.3.54, 3.6.3.6, 3.6.3.7, 3.6.3.8, 3.6.3.9, 3.6.4.1, 3.6.4.10, 3.6.4.11, 3.6.4.12, 3.6.4.13, 3.6.4.2, 3.6.4.3, 3.6.4.4, 3.6.4.5, 3.6.4.6, 3.6.4.7, 3.6.4.8, 3.6.4.9), encoded by LF_bin_7_GM001291 or LF_bin_7_GM001363.
- ATP + H2O -> ADP + H+ + Phosphate in the cytosol. ATP maintenance requirement (EC 3.6.1.15, 3.6.1.3, 3.6.1.5), no gene assigned.

Ubiquinone and other terpenoid-quinone biosynthesis
- All-trans-Heptaprenyl diphosphate + Isopentenyl diphosphate -> All-trans-Octaprenyl diphosphate + Diphosphate in the cytosol. R05611, no gene assigned.

TCA cycle
- Dihydrolipoamide + NAD+ -> H+ + Lipoamide + NADH in the cytosol. Pyruvate dehydrogenase (dihydrolipoamide dehydrogenase) reversible (EC 1.8.1.4), encoded by LF_bin_7_GM001194.

Propanoate metabolism
- ATP + Bicarbonate + Propanoyl-CoA -> ADP + H+ + (S)-Methylmalonyl-CoA + Phosphate in the cytosol. Propionyl-CoA carboxylase (EC 6.4.1.3), encoded by LF_bin_7_GM000408.

Vitamins and Cofactor Biosynthesis
- D-4'-Phosphopantothenate + CTP + L-Cysteine -> N-((R)-4-Phosphopantothenoyl)-L-cysteine + CDP + H+ + Phosphate in the cytosol. Phosphopantothenate-cysteine ligase (EC 6.3.2.5), encoded by LF_bin_7_GM000874.

CoA Biosynthesis
- D-4'-Phosphopantothenate + ATP + L-Cysteine -> N-((R)-4-Phosphopantothenoyl)-L-cysteine + AMP + H+ + Diphosphate in the cytosol. 4'-Phosphopantothenate:L-cysteine ligase (EC 6.3.2.5), encoded by LF_bin_7_GM000874.

Purine metabolism (De novo)
- ATP + Glycine + 5-Phospho-beta-D-ribosylamine <-> ADP + N1-(5-Phospho-D-ribosyl)glycinamide + H+ + Phosphate in the cytosol. Phosphoribosylamine---glycine ligase (EC 6.3.4.13), encoded by LF_bin_7_GM000717.
- ATP + 2-(Formamido)-N1-(5-phospho-D-ribosyl)acetamidine -> ADP + 5-amino-1-(5-phospho-D-ribosyl)imidazole + Phosphate + H+ in the cytosol. Phosphoribosylformylglycinamidine cyclo-ligase (EC 6.3.3.1), encoded by LF_bin_7_GM001121.

Translation
- Alpha-D-Ribose 5-phosphate + Uracil -> H2O + Pseudouridine 5 phosphate in the cytosol. Pseudouridylate synthase, no gene assigned.

Selenoamino acid metabolism
- H2O + Se-Adenosylselenohomocysteine -> Adenosine + Selenohomocysteine in the cytosol. Se-Adenosylselenohomocysteine hydrolase (EC 3.3.1.1), encoded by LF_bin_7_GM000867.
- H2O + Se-Adenosylselenohomocysteine <-> Adenosine + Selenohomocysteine in the cytosol. Se-Adenosylselenohomocysteine hydrolase (EC 3.3.1.1), no gene assigned.

Phenylalanine, tyrosine and tryptophan biosynthesis
- 3-Dehydroshikimate + H+ + NADH -> NAD+ + Shikimate in the cytosol. SKDH_1, no gene assigned.
- Chorismate + Ammonium -> Anthranilate + H2O + H+ + Pyruvate in the cytosol. Anthranilate synthase 2 (EC 4.1.3.27), no gene assigned.

Alanine, aspartate and glutamate metabolism
- Pyruvate + L-Serine -> L-Alanine + Hydroxypyruvate in the cytosol. Serine-pyruvate aminotransferase (EC 2.6.1.51), no gene assigned.

Sulfur Cysteine and methionine metabolism
- 6 Reduced ferredoxin + 8 H+ + Sulfite -> 6 Oxidized ferredoxin + 3 H2O + Hydrogen sulfide in the cytosol. Ferredoxin-sulfite reductase (EC 1.8.7.1), no gene assigned.

Thiamine metabolism
- H2O + Thiamin monophosphate -> Phosphate + Thiamin in the cytosol. Thiamin phosphatase (EC 3.1.3.2), no gene assigned.
- ATP + Thiamin -> AMP + H+ + Thiamine diphosphate in the cytosol. Thiamine diphosphokinase (EC 2.7.6.2), encoded by LF_bin_7_GM001544.

Tryptophan metabolism
- 2-Oxoglutarate + L-Tryptophan <-> L-Glutamate + Indolepyruvate in the cytosol. Tryptophan transaminase (EC 2.6.1.27), encoded by LF_bin_7_GM001373.

Aminosugar metabolism
- H2O + UDP-N-acetyl-D-glucosamine <-> N-Acetyl-D-mannosamine + H+ + UDP in the cytosol. UDP-N-acetyl-D-glucosamine 2-epimerase (Hydrolysis) (EC 3.2.1.183, 5.1.3.14, 5.1.3.7), encoded by LF_bin_7_GM000805.

Cell Wall/Membrane/Envelope Metabolism
- Phosphoenolpyruvate + UDP-N-acetyl-D-glucosamine -> Phosphate + UDP-N-acetyl-3-O-(1-carboxyvinyl)-D-glucosamine in the cytosol. UDP-N-acetylglucosamine 1-carboxyvinyltransferase, encoded by LF_bin_7_GM000641.

Amino sugar and nucleotide sugar metabolism
- H+ + NADH + UDP-N-acetyl-3-O-(1-carboxyvinyl)-D-glucosamine -> NAD+ + UDP-N-acetylmuramate in the cytosol. UAGHD, encoded by LF_bin_7_GM000470.

Channel-type facilitator
- Zinc [extracellular space] -> Zinc [cytosol]. Cation Diffusion Facilitator (Cdf) Tcdb:2.A.4.2.3, encoded by LF_bin_7_GM000977 or LF_bin_7_GM001473.

Cysteine and methionine metabolism
- Hydrogen sulfide + O-Phospho-L-serine -> L-Cysteine + Phosphate in the cytosol. CYST_II, no gene assigned.

Wood Ljungadhl Pathway
- CO2 + Ferredoxin (reduced form 4:2) + H+ <-> Ferredoxin (oxidized form 4:2) + Formate in the cytosol. Formate Dehydrogenase(Ferredoxin dependent), no gene assigned.
- Ferredoxin (oxidized form 4:2) + H+ + 5,10-Methylenetetrahydrofolate + 2 NADH <-> 5-Methyltetrahydrofolate + Ferredoxin (reduced form 4:2) + 2 NAD+ in the cytosol. 5,10-methylenetetrahydrofolate reductase (Ferredoxin) Electron bifurcating, no gene assigned.

Arginine and proline metabolism;Urea cycle and metabolism of amino groups
- L-Aspartate + ATP + L-Citrulline -> AMP + N(omega)-(L-Arginino)succinate + 2 H+ + Diphosphate in the cytosol. Argininosuccinate synthase (EC 6.3.4.5), no gene assigned.

Valine, leucine and isoleucine biosynthesis
- 3-Carboxy-3-hydroxy-4-methylpentanoate -> 3-Carboxy-2-hydroxy-4-methylpentanoate + H2O in the cytosol. IP3DH, no gene assigned.

Vitamin B6 metabolism
- 1-deoxy-D-xylulose 5-phosphate + NAD+ + O-Phospho-4-hydroxy-L-threonine -> CO2 + 2 H2O + H+ + NADH + Pyridoxine 5'-phosphate + Phosphate in the cytosol. P5PSDP, no gene assigned.

Cofactor and Prosthetic Group Biosynthesis, Thiamine Metabolism
- 4-Hydroxy-benzyl alcohol + NAD+ <-> 4-Hydroxybenzaldehyde + H+ + NADH in the cytosol. 4 hydroxy benzyl alcohol dehydrogenase, no gene assigned.